A KEGG organism pathway
Organism: Paenibacillus sp. 32O-W (Prokaryotes > Bacteria > Bacilli > Paenibacillus)
Projected from a reference pathway through KEGG orthologs, so not all of it need apply to this organism.

[Genes]
IJ21_24350: endonuclease III [K10773; EC 3.2.2.-, 4.2.99.18]
IJ21_20040: uracil-DNA glycosylase [K03648; EC 3.2.2.27]
IJ21_44120: A/G-specific adenine glycosylase [K03575; EC 3.2.2.31]
IJ21_25460: formamidopyrimidine-DNA glycosylase [K10563; EC 3.2.2.23, 4.2.99.18]
IJ21_37670: 5-hydroxymethyluracil DNA glycosylase [K10563; EC 3.2.2.23, 4.2.99.18]
IJ21_02390: exodeoxyribonuclease III [K01142; EC 3.1.11.2]
IJ21_25470: endonuclease IV [K01151; EC 3.1.21.2]
IJ21_41310: deoxyribonuclease IV [K01151; EC 3.1.21.2]
IJ21_37680: DNA polymerase I [K02335; EC 2.7.7.7]
IJ21_16270: single-stranded DNA exonuclease RecJ [K07462; EC 3.1.-.-]
IJ21_07040: NAD-dependent DNA ligase LigA [K01972; EC 6.5.1.2]

This pathway is Base excision repair - Paenibacillus sp. 32O-W.
KEGG pathway pow03410
Class: Genetic Information Processing > Replication and repair
